One subsystem of Model Exported from COBRA Toolbox (emilpaulitz/PCM), a genome-scale metabolic model of an organism or community that the file does not name: 6 reactions and 10 genes.

reaction | equation | compartment | EC | gene rule | PMID
AICAR transformylase | 10-Formyltetrahydrofolate + 5-amino-1-(5-phospho-D-ribosyl)imidazole-4-carboxamide → 5,6,7,8-Tetrahydrofolate + 5-Formamidoimidazole-4-carboxamide ribotide | chloroplast | 2.1.2.3 | LOC117912695 or lcl_NC_048431.1_prot_XP_034683271.1_230 or lcl_NC_048431.1_prot_XP_034683278.1_229 | -
FGAM_L-glutamate amido-ligase | H2O, water + Adenosine 5-triphosphate + Glutamine + 5-phosphoribosyl-formylglycinamide → Adenosine 5-diphosphate + Orthophosphate + Glutamate + H+, proton + 5-phosphoribosyl-N-formyl glycineamidine | chloroplast | 6.3.5.3 | lcl_NC_048443.1_prot_XP_034705431.1_1980 | -
2-Formamido-5-phospo-ribosyl acetamide cyclo-ligase | Adenosine 5-triphosphate + 5-phosphoribosyl-N-formyl glycineamidine → Adenosine 5-diphosphate + Orthophosphate + H+, proton + 5-Aminoimidazole ribonucleotide | chloroplast | 6.3.3.1 | LOC117918906 | -
PIMCAR carboxy-lyase | CO2, carbon dioxide + 5-Aminoimidazole ribonucleotide → H+, proton + 5-amino-1-(5-phosphonato-D-ribosyl)imidazolium-4-carboxylate | chloroplast | 4.1.1.21 | LOC117931118 or lcl_NC_048444.1_prot_XP_034707885.1_1614 or lcl_NC_048444.1_prot_XP_034707887.1_1615 | -
SAICAR synthetase | Adenosine 5-triphosphate + Aspartate + 5-amino-1-(5-phosphonato-D-ribosyl)imidazolium-4-carboxylate → Adenosine 5-diphosphate + Orthophosphate + 2 H+, proton + (2S)-2-[5-amino-1-(5-O-phosphonato-beta-D-ribosyl)imidazole-4-carboxamido]succinate | chloroplast | 6.3.2.6 | - | -
PRAM_GAR lygase | Adenosine 5-triphosphate + Glycine + 5-phospho-beta-D-ribosylaminium → Adenosine 5-diphosphate + Orthophosphate + H+, proton + 5-phosphoribosylglycineamide | chloroplast | 6.3.4.13 | LOC117926661 or lcl_NC_048442.1_prot_XP_034701741.1_748 | -

Subsystem: IMP synthesis